One subsystem of GCA_003697165.2 (dienerlab/2026_strain_course), a genome-scale metabolic model of an organism or community that the file does not name: 4 reactions and 4 genes.

- H2O + UDP-N-acetylglucosamine → UDP + N-Acetyl-D-mannosamine in the cytosol. UDP-N-acetyl-D-glucosamine 2-epimerase (EC 5.1.3.14), encoded by CP033092_2_4516 or CP033092_2_764.
- UDP-N-acetylglucosamine ⇌ UDP-N-acetyl-D-mannosamine in the cytosol. UDP-N-acetyl-D-glucosamine 2-epimerase (EC 5.1.3.14), encoded by CP033092_2_1846 or CP033092_2_4516.
- H2O + UDP-N-acetyl-D-mannosamine → UDP + N-Acetyl-D-mannosamine in the cytosol. N-acetyl-D-mannosamine N-acetylmannosaminohydrolase (EC 5.1.3.14), encoded by CP033092_2_1846 or CP033092_2_4516.
- H2O + 2 NAD + UDP-N-acetyl-D-mannosamine ⇌ 3 H+ + 2 NADH + UDP-N-acetyl-D-mannosaminouronate in the cytosol. UDP-N-acetyl-D-mannosamine:NAD+ 1-oxidoreductase (EC 1.1.1.336), encoded by CP033092_2_4515.

Genes: CP033092_2_4516, CP033092_2_764, CP033092_2_1846, CP033092_2_4515

Subsystem: UDP-N-acetyl-alpha-D-mannosaminouronate biosynthesis